One subsystem of bin2_SPAdes_re-assembly_contigs.fa_assembly.RAST.mdl (vicru93/Community-scale-metabolic-modelling-in-AD), a genome-scale metabolic model of an organism or community that the file does not name: 8 reactions and 16 genes.
The model file names no subsystems; reactions are grouped by the subsystem or pathway that their identifiers have in BiGG, VMH, KEGG or MetaCyc, so a group may be only a fragment of its pathway.

reaction | equation | compartment | EC | gene rule | PMID
ATP:D-ribose 5-phosphotransferase | ATP + D-Ribose => ADP + H+ + ribose-5-phosphate | cytosol | 2.7.1.15 | bin2_SPAdes_re-assembly_contigs.fa_assembly.RAST.CDS.193 and bin2_SPAdes_re-assembly_contigs.fa_assembly.RAST.CDS.193_mRNA | -
D-ribose-5-phosphate aldose-ketose-isomerase | ribose-5-phosphate <=> D-Ribulose5-phosphate | cytosol | 5.3.1.6 | bin2_SPAdes_re-assembly_contigs.fa_assembly.RAST.CDS.1652 and bin2_SPAdes_re-assembly_contigs.fa_assembly.RAST.CDS.1652_mRNA | -
D-Ribulose-5-phosphate 3-epimerase | D-Ribulose5-phosphate <=> D-Xylulose5-phosphate | cytosol | 5.1.3.1 | bin2_SPAdes_re-assembly_contigs.fa_assembly.RAST.CDS.959 and bin2_SPAdes_re-assembly_contigs.fa_assembly.RAST.CDS.959_mRNA | -
Sedoheptulose-7-phosphate:D-glyceraldehyde-3-phosphate glycolaldehyde transferase | Glyceraldehyde3-phosphate + Sedoheptulose7-phosphate <=> ribose-5-phosphate + D-Xylulose5-phosphate | cytosol | 2.2.1.1 | (bin2_SPAdes_re-assembly_contigs.fa_assembly.RAST.CDS.133_mRNA and bin2_SPAdes_re-assembly_contigs.fa_assembly.RAST.CDS.133) or (bin2_SPAdes_re-assembly_contigs.fa_assembly.RAST.CDS.134 and bin2_SPAdes_re-assembly_contigs.fa_assembly.RAST.CDS.134_mRNA) | -
ATP:D-ribose-5-phosphate diphosphotransferase | ATP + ribose-5-phosphate <=> AMP + H+ + PRPP | cytosol | 2.7.6.1 | bin2_SPAdes_re-assembly_contigs.fa_assembly.RAST.CDS.2007_mRNA and bin2_SPAdes_re-assembly_contigs.fa_assembly.RAST.CDS.2007 | -
ATP:2-dehydro-3-deoxy-D-gluconate 6-phosphotransferase | ATP + 2-keto-3-deoxygluconate => ADP + H+ + 2-Keto-3-deoxy-6-phosphogluconate | cytosol | 2.7.1.45, 2.7.1.178 | bin2_SPAdes_re-assembly_contigs.fa_assembly.RAST.CDS.889_mRNA and bin2_SPAdes_re-assembly_contigs.fa_assembly.RAST.CDS.889 | -
2-deoxy-D-ribose-5-phosphate acetaldehyde-lyase (D-glyceraldehyde-3-phosphate-forming) | deoxyribose-5-phosphate <=> Acetaldehyde + Glyceraldehyde3-phosphate | cytosol | 4.1.2.4 | bin2_SPAdes_re-assembly_contigs.fa_assembly.RAST.CDS.1939 and bin2_SPAdes_re-assembly_contigs.fa_assembly.RAST.CDS.1939_mRNA | -
Deoxyribokinase | ADP + H+ + deoxyribose-5-phosphate <=> ATP + Thyminose | cytosol | 2.7.1.15 | bin2_SPAdes_re-assembly_contigs.fa_assembly.RAST.CDS.193 and bin2_SPAdes_re-assembly_contigs.fa_assembly.RAST.CDS.193_mRNA | -

Genes: bin2_SPAdes_re-assembly_contigs.fa_assembly.RAST.CDS.1652, bin2_SPAdes_re-assembly_contigs.fa_assembly.RAST.CDS.1652_mRNA, bin2_SPAdes_re-assembly_contigs.fa_assembly.RAST.CDS.193, bin2_SPAdes_re-assembly_contigs.fa_assembly.RAST.CDS.193_mRNA, bin2_SPAdes_re-assembly_contigs.fa_assembly.RAST.CDS.889_mRNA, bin2_SPAdes_re-assembly_contigs.fa_assembly.RAST.CDS.889, bin2_SPAdes_re-assembly_contigs.fa_assembly.RAST.CDS.959, bin2_SPAdes_re-assembly_contigs.fa_assembly.RAST.CDS.959_mRNA, bin2_SPAdes_re-assembly_contigs.fa_assembly.RAST.CDS.1939, bin2_SPAdes_re-assembly_contigs.fa_assembly.RAST.CDS.1939_mRNA, bin2_SPAdes_re-assembly_contigs.fa_assembly.RAST.CDS.2007_mRNA, bin2_SPAdes_re-assembly_contigs.fa_assembly.RAST.CDS.2007, bin2_SPAdes_re-assembly_contigs.fa_assembly.RAST.CDS.133_mRNA, bin2_SPAdes_re-assembly_contigs.fa_assembly.RAST.CDS.133, bin2_SPAdes_re-assembly_contigs.fa_assembly.RAST.CDS.134, bin2_SPAdes_re-assembly_contigs.fa_assembly.RAST.CDS.134_mRNA

Subsystem: Pentose phosphate pathway